Acyl-CoA hydrolysis in Homo sapiens (part 1 of 2)
Subsystem of ecModel_batch (SysBioChalmers/EnzymeConstrained_humanModels), a genome-scale metabolic model of Homo sapiens. It holds 242 reactions and 5 genes.

1. (arm) (arm_HMR_0154)
   H2O + propanoyl-CoA → pmet_HMR_0154  (cytosol)
   Genes: ACOT7 or ACOT2 or ACOT9 or ACOT1

2. (No1) (HMR_0154No1)
   8.4175e-07 prot_O00154 [extracellular] + pmet_HMR_0154 [cytosol] → CoA [cytosol] + H+ [cytosol] + propanoate [cytosol]
   Genes: ACOT7

3. (No2) (HMR_0154No2)
   8.4175e-07 prot_P49753 [extracellular] + pmet_HMR_0154 [cytosol] → CoA [cytosol] + H+ [cytosol] + propanoate [cytosol]
   Genes: ACOT2

4. (No3) (HMR_0154No3)
   pmet_HMR_0154 [cytosol] + 1.5964e-07 prot_Q9Y305 [extracellular] → CoA [cytosol] + H+ [cytosol] + propanoate [cytosol]
   Genes: ACOT9

5. (No4) (HMR_0154No4)
   8.4175e-07 prot_Q86TX2 [extracellular] + pmet_HMR_0154 [cytosol] → CoA [cytosol] + H+ [cytosol] + propanoate [cytosol]
   Genes: ACOT1

6. (arm) (arm_HMR_0189)
   H2O + lauroyl-CoA → pmet_HMR_0189  (cytosol)
   Genes: ACOT7 or ACOT2 or ACOT1

7. (No1) (HMR_0189No1)
   2.7421e-05 prot_O00154 [extracellular] + pmet_HMR_0189 [cytosol] → CoA [cytosol] + H+ [cytosol] + lauric acid [cytosol]
   Genes: ACOT7

8. (No2) (HMR_0189No2)
   2.7421e-05 prot_P49753 [extracellular] + pmet_HMR_0189 [cytosol] → CoA [cytosol] + H+ [cytosol] + lauric acid [cytosol]
   Genes: ACOT2

9. (No3) (HMR_0189No3)
   2.7421e-05 prot_Q86TX2 [extracellular] + pmet_HMR_0189 [cytosol] → CoA [cytosol] + H+ [cytosol] + lauric acid [cytosol]
   Genes: ACOT1

10. (arm) (arm_HMR_0193)
   H2O + tridecanoyl-CoA → pmet_HMR_0193  (cytosol)
   Genes: ACOT7 or ACOT2 or ACOT1

11. (No1) (HMR_0193No1)
   8.4175e-07 prot_O00154 [extracellular] + pmet_HMR_0193 [cytosol] → CoA [cytosol] + H+ [cytosol] + tridecylic acid [cytosol]
   Genes: ACOT7

12. (No2) (HMR_0193No2)
   8.4175e-07 prot_P49753 [extracellular] + pmet_HMR_0193 [cytosol] → CoA [cytosol] + H+ [cytosol] + tridecylic acid [cytosol]
   Genes: ACOT2

13. (No3) (HMR_0193No3)
   8.4175e-07 prot_Q86TX2 [extracellular] + pmet_HMR_0193 [cytosol] → CoA [cytosol] + H+ [cytosol] + tridecylic acid [cytosol]
   Genes: ACOT1

14. (arm) (arm_HMR_0197)
   H2O + myristoyl-CoA → pmet_HMR_0197  (cytosol)
   Genes: ACOT7 or ACOT2 or ACOT1

15. (No1) (HMR_0197No1)
   8.4175e-07 prot_O00154 [extracellular] + pmet_HMR_0197 [cytosol] → CoA [cytosol] + H+ [cytosol] + myristic acid [cytosol]
   Genes: ACOT7

16. (No2) (HMR_0197No2)
   8.4175e-07 prot_P49753 [extracellular] + pmet_HMR_0197 [cytosol] → CoA [cytosol] + H+ [cytosol] + myristic acid [cytosol]
   Genes: ACOT2

17. (No3) (HMR_0197No3)
   8.4175e-07 prot_Q86TX2 [extracellular] + pmet_HMR_0197 [cytosol] → CoA [cytosol] + H+ [cytosol] + myristic acid [cytosol]
   Genes: ACOT1

18. (arm) (arm_HMR_0201)
   (9E)-tetradecenoyl-CoA + H2O → pmet_HMR_0201  (cytosol)
   Genes: ACOT7 or ACOT2 or ACOT1

19. (No1) (HMR_0201No1)
   8.4175e-07 prot_O00154 [extracellular] + pmet_HMR_0201 [cytosol] → (9E)-tetradecenoic acid [cytosol] + CoA [cytosol] + H+ [cytosol]
   Genes: ACOT7

20. (No2) (HMR_0201No2)
   8.4175e-07 prot_P49753 [extracellular] + pmet_HMR_0201 [cytosol] → (9E)-tetradecenoic acid [cytosol] + CoA [cytosol] + H+ [cytosol]
   Genes: ACOT2

21. (No3) (HMR_0201No3)
   8.4175e-07 prot_Q86TX2 [extracellular] + pmet_HMR_0201 [cytosol] → (9E)-tetradecenoic acid [cytosol] + CoA [cytosol] + H+ [cytosol]
   Genes: ACOT1

22. (arm) (arm_HMR_0206)
   (7Z)-tetradecenoyl-CoA + H2O → pmet_HMR_0206  (cytosol)
   Genes: ACOT7 or ACOT2 or ACOT1

23. (No1) (HMR_0206No1)
   8.4175e-07 prot_O00154 [extracellular] + pmet_HMR_0206 [cytosol] → (7Z)-tetradecenoic acid [cytosol] + CoA [cytosol] + H+ [cytosol]
   Genes: ACOT7

24. (No2) (HMR_0206No2)
   8.4175e-07 prot_P49753 [extracellular] + pmet_HMR_0206 [cytosol] → (7Z)-tetradecenoic acid [cytosol] + CoA [cytosol] + H+ [cytosol]
   Genes: ACOT2

25. (No3) (HMR_0206No3)
   8.4175e-07 prot_Q86TX2 [extracellular] + pmet_HMR_0206 [cytosol] → (7Z)-tetradecenoic acid [cytosol] + CoA [cytosol] + H+ [cytosol]
   Genes: ACOT1

26. (arm) (arm_HMR_0210)
   5-tetradecenoyl-CoA + H2O → pmet_HMR_0210  (cytosol)
   Genes: ACOT7 or ACOT2 or ACOT1

27. (No1) (HMR_0210No1)
   8.4175e-07 prot_O00154 [extracellular] + pmet_HMR_0210 [cytosol] → CoA [cytosol] + H+ [cytosol] + physeteric acid [cytosol]
   Genes: ACOT7

28. (No2) (HMR_0210No2)
   8.4175e-07 prot_P49753 [extracellular] + pmet_HMR_0210 [cytosol] → CoA [cytosol] + H+ [cytosol] + physeteric acid [cytosol]
   Genes: ACOT2

29. (No3) (HMR_0210No3)
   8.4175e-07 prot_Q86TX2 [extracellular] + pmet_HMR_0210 [cytosol] → CoA [cytosol] + H+ [cytosol] + physeteric acid [cytosol]
   Genes: ACOT1

30. (arm) (arm_HMR_0214)
   H2O + pentadecanoyl-CoA → pmet_HMR_0214  (cytosol)
   Genes: ACOT7 or ACOT2 or ACOT1

31. (No1) (HMR_0214No1)
   8.4175e-07 prot_O00154 [extracellular] + pmet_HMR_0214 [cytosol] → CoA [cytosol] + H+ [cytosol] + pentadecylic acid [cytosol]
   Genes: ACOT7

32. (No2) (HMR_0214No2)
   8.4175e-07 prot_P49753 [extracellular] + pmet_HMR_0214 [cytosol] → CoA [cytosol] + H+ [cytosol] + pentadecylic acid [cytosol]
   Genes: ACOT2

33. (No3) (HMR_0214No3)
   8.4175e-07 prot_Q86TX2 [extracellular] + pmet_HMR_0214 [cytosol] → CoA [cytosol] + H+ [cytosol] + pentadecylic acid [cytosol]
   Genes: ACOT1

34. (arm) (arm_HMR_0223)
   H2O + palmitoyl-CoA → pmet_HMR_0223  (cytosol)
   Genes: ACOT7 or ACOT2 or ACOT1

35. (No1) (HMR_0223No1)
   0.0075075 prot_O00154 [extracellular] + pmet_HMR_0223 [cytosol] → CoA [cytosol] + H+ [cytosol] + palmitate [cytosol]
   Genes: ACOT7

36. (No2) (HMR_0223No2)
   0.0075075 prot_P49753 [extracellular] + pmet_HMR_0223 [cytosol] → CoA [cytosol] + H+ [cytosol] + palmitate [cytosol]
   Genes: ACOT2

37. (No3) (HMR_0223No3)
   0.0075075 prot_Q86TX2 [extracellular] + pmet_HMR_0223 [cytosol] → CoA [cytosol] + H+ [cytosol] + palmitate [cytosol]
   Genes: ACOT1

38. (arm) (arm_HMR_0230)
   H2O + palmitoleoyl-CoA → pmet_HMR_0230  (cytosol)
   Genes: ACOT7 or ACOT2 or ACOT1

39. (No1) (HMR_0230No1)
   8.4175e-07 prot_O00154 [extracellular] + pmet_HMR_0230 [cytosol] → CoA [cytosol] + H+ [cytosol] + palmitolate [cytosol]
   Genes: ACOT7

40. (No2) (HMR_0230No2)
   8.4175e-07 prot_P49753 [extracellular] + pmet_HMR_0230 [cytosol] → CoA [cytosol] + H+ [cytosol] + palmitolate [cytosol]
   Genes: ACOT2

41. (No3) (HMR_0230No3)
   8.4175e-07 prot_Q86TX2 [extracellular] + pmet_HMR_0230 [cytosol] → CoA [cytosol] + H+ [cytosol] + palmitolate [cytosol]
   Genes: ACOT1

42. (arm) (arm_HMR_0234)
   7-hexadecenoyl-CoA + H2O → pmet_HMR_0234  (cytosol)
   Genes: ACOT7 or ACOT2 or ACOT1

43. (No1) (HMR_0234No1)
   8.4175e-07 prot_O00154 [extracellular] + pmet_HMR_0234 [cytosol] → 7-palmitoleic acid [cytosol] + CoA [cytosol] + H+ [cytosol]
   Genes: ACOT7

44. (No2) (HMR_0234No2)
   8.4175e-07 prot_P49753 [extracellular] + pmet_HMR_0234 [cytosol] → 7-palmitoleic acid [cytosol] + CoA [cytosol] + H+ [cytosol]
   Genes: ACOT2

45. (No3) (HMR_0234No3)
   8.4175e-07 prot_Q86TX2 [extracellular] + pmet_HMR_0234 [cytosol] → 7-palmitoleic acid [cytosol] + CoA [cytosol] + H+ [cytosol]
   Genes: ACOT1

46. (arm) (arm_HMR_0238)
   H2O + heptadecanoyl-CoA → pmet_HMR_0238  (cytosol)
   Genes: ACOT7 or ACOT2 or ACOT1

47. (No1) (HMR_0238No1)
   8.4175e-07 prot_O00154 [extracellular] + pmet_HMR_0238 [cytosol] → CoA [cytosol] + H+ [cytosol] + margaric acid [cytosol]
   Genes: ACOT7

48. (No2) (HMR_0238No2)
   8.4175e-07 prot_P49753 [extracellular] + pmet_HMR_0238 [cytosol] → CoA [cytosol] + H+ [cytosol] + margaric acid [cytosol]
   Genes: ACOT2

49. (No3) (HMR_0238No3)
   8.4175e-07 prot_Q86TX2 [extracellular] + pmet_HMR_0238 [cytosol] → CoA [cytosol] + H+ [cytosol] + margaric acid [cytosol]
   Genes: ACOT1

50. (arm) (arm_HMR_0242)
   (10Z)-heptadecenoyl-CoA + H2O → pmet_HMR_0242  (cytosol)
   Genes: ACOT7 or ACOT2 or ACOT1

51. (No1) (HMR_0242No1)
   8.4175e-07 prot_O00154 [extracellular] + pmet_HMR_0242 [cytosol] → (10Z)-heptadecenoic acid [cytosol] + CoA [cytosol] + H+ [cytosol]
   Genes: ACOT7

52. (No2) (HMR_0242No2)
   8.4175e-07 prot_P49753 [extracellular] + pmet_HMR_0242 [cytosol] → (10Z)-heptadecenoic acid [cytosol] + CoA [cytosol] + H+ [cytosol]
   Genes: ACOT2

53. (No3) (HMR_0242No3)
   8.4175e-07 prot_Q86TX2 [extracellular] + pmet_HMR_0242 [cytosol] → (10Z)-heptadecenoic acid [cytosol] + CoA [cytosol] + H+ [cytosol]
   Genes: ACOT1

54. (arm) (arm_HMR_0246)
   9-heptadecenoyl-CoA + H2O → pmet_HMR_0246  (cytosol)
   Genes: ACOT7 or ACOT2 or ACOT1

55. (No1) (HMR_0246No1)
   8.4175e-07 prot_O00154 [extracellular] + pmet_HMR_0246 [cytosol] → 9-heptadecylenic acid [cytosol] + CoA [cytosol] + H+ [cytosol]
   Genes: ACOT7

56. (No2) (HMR_0246No2)
   8.4175e-07 prot_P49753 [extracellular] + pmet_HMR_0246 [cytosol] → 9-heptadecylenic acid [cytosol] + CoA [cytosol] + H+ [cytosol]
   Genes: ACOT2

57. (No3) (HMR_0246No3)
   8.4175e-07 prot_Q86TX2 [extracellular] + pmet_HMR_0246 [cytosol] → 9-heptadecylenic acid [cytosol] + CoA [cytosol] + H+ [cytosol]
   Genes: ACOT1

58. (arm) (arm_HMR_0250)
   H2O + stearoyl-CoA → pmet_HMR_0250  (cytosol)
   Genes: ACOT7 or ACOT2 or ACOT1

59. (No1) (HMR_0250No1)
   0.01462 prot_O00154 [extracellular] + pmet_HMR_0250 [cytosol] → CoA [cytosol] + H+ [cytosol] + stearate [cytosol]
   Genes: ACOT7

60. (No2) (HMR_0250No2)
   0.01462 prot_P49753 [extracellular] + pmet_HMR_0250 [cytosol] → CoA [cytosol] + H+ [cytosol] + stearate [cytosol]
   Genes: ACOT2

61. (No3) (HMR_0250No3)
   0.01462 prot_Q86TX2 [extracellular] + pmet_HMR_0250 [cytosol] → CoA [cytosol] + H+ [cytosol] + stearate [cytosol]
   Genes: ACOT1

62. (arm) (arm_HMR_0256)
   (13Z)-octadecenoyl-CoA + H2O → pmet_HMR_0256  (cytosol)
   Genes: ACOT7 or ACOT2 or ACOT1

63. (No1) (HMR_0256No1)
   8.4175e-07 prot_O00154 [extracellular] + pmet_HMR_0256 [cytosol] → (13Z)-octadecenoic acid [cytosol] + CoA [cytosol] + H+ [cytosol]
   Genes: ACOT7

64. (No2) (HMR_0256No2)
   8.4175e-07 prot_P49753 [extracellular] + pmet_HMR_0256 [cytosol] → (13Z)-octadecenoic acid [cytosol] + CoA [cytosol] + H+ [cytosol]
   Genes: ACOT2

65. (No3) (HMR_0256No3)
   8.4175e-07 prot_Q86TX2 [extracellular] + pmet_HMR_0256 [cytosol] → (13Z)-octadecenoic acid [cytosol] + CoA [cytosol] + H+ [cytosol]
   Genes: ACOT1

66. (arm) (arm_HMR_0260)
   cis-vaccenoyl-CoA + H2O → pmet_HMR_0260  (cytosol)
   Genes: ACOT7 or ACOT2 or ACOT1

67. (No1) (HMR_0260No1)
   8.4175e-07 prot_O00154 [extracellular] + pmet_HMR_0260 [cytosol] → cis-vaccenic acid [cytosol] + CoA [cytosol] + H+ [cytosol]
   Genes: ACOT7

68. (No2) (HMR_0260No2)
   8.4175e-07 prot_P49753 [extracellular] + pmet_HMR_0260 [cytosol] → cis-vaccenic acid [cytosol] + CoA [cytosol] + H+ [cytosol]
   Genes: ACOT2

69. (No3) (HMR_0260No3)
   8.4175e-07 prot_Q86TX2 [extracellular] + pmet_HMR_0260 [cytosol] → cis-vaccenic acid [cytosol] + CoA [cytosol] + H+ [cytosol]
   Genes: ACOT1

70. (arm) (arm_HMR_0264)
   H2O + oleoyl-CoA → pmet_HMR_0264  (cytosol)
   Genes: ACOT7 or ACOT2 or ACOT1

71. (No1) (HMR_0264No1)
   8.4175e-07 prot_O00154 [extracellular] + pmet_HMR_0264 [cytosol] → CoA [cytosol] + H+ [cytosol] + oleate [cytosol]
   Genes: ACOT7

72. (No2) (HMR_0264No2)
   8.4175e-07 prot_P49753 [extracellular] + pmet_HMR_0264 [cytosol] → CoA [cytosol] + H+ [cytosol] + oleate [cytosol]
   Genes: ACOT2

73. (No3) (HMR_0264No3)
   8.4175e-07 prot_Q86TX2 [extracellular] + pmet_HMR_0264 [cytosol] → CoA [cytosol] + H+ [cytosol] + oleate [cytosol]
   Genes: ACOT1

74. (arm) (arm_HMR_0268)
   (9E)-octadecenoyl-CoA + H2O → pmet_HMR_0268  (cytosol)
   Genes: ACOT7 or ACOT2 or ACOT1

75. (No1) (HMR_0268No1)
   8.4175e-07 prot_O00154 [extracellular] + pmet_HMR_0268 [cytosol] → CoA [cytosol] + elaidate [cytosol] + H+ [cytosol]
   Genes: ACOT7

76. (No2) (HMR_0268No2)
   8.4175e-07 prot_P49753 [extracellular] + pmet_HMR_0268 [cytosol] → CoA [cytosol] + elaidate [cytosol] + H+ [cytosol]
   Genes: ACOT2

77. (No3) (HMR_0268No3)
   8.4175e-07 prot_Q86TX2 [extracellular] + pmet_HMR_0268 [cytosol] → CoA [cytosol] + elaidate [cytosol] + H+ [cytosol]
   Genes: ACOT1

78. (arm) (arm_HMR_0272)
   (7Z)-octadecenoyl-CoA + H2O → pmet_HMR_0272  (cytosol)
   Genes: ACOT7 or ACOT2 or ACOT1

79. (No1) (HMR_0272No1)
   8.4175e-07 prot_O00154 [extracellular] + pmet_HMR_0272 [cytosol] → (7Z)-octadecenoic acid [cytosol] + CoA [cytosol] + H+ [cytosol]
   Genes: ACOT7

80. (No2) (HMR_0272No2)
   8.4175e-07 prot_P49753 [extracellular] + pmet_HMR_0272 [cytosol] → (7Z)-octadecenoic acid [cytosol] + CoA [cytosol] + H+ [cytosol]
   Genes: ACOT2

81. (No3) (HMR_0272No3)
   8.4175e-07 prot_Q86TX2 [extracellular] + pmet_HMR_0272 [cytosol] → (7Z)-octadecenoic acid [cytosol] + CoA [cytosol] + H+ [cytosol]
   Genes: ACOT1

82. (arm) (arm_HMR_0276)
   (6Z,9Z)-octadecadienoyl-CoA + H2O → pmet_HMR_0276  (cytosol)
   Genes: ACOT7 or ACOT2 or ACOT1

83. (No1) (HMR_0276No1)
   8.4175e-07 prot_O00154 [extracellular] + pmet_HMR_0276 [cytosol] → (6Z,9Z)-octadecadienoic acid [cytosol] + CoA [cytosol] + H+ [cytosol]
   Genes: ACOT7

84. (No2) (HMR_0276No2)
   8.4175e-07 prot_P49753 [extracellular] + pmet_HMR_0276 [cytosol] → (6Z,9Z)-octadecadienoic acid [cytosol] + CoA [cytosol] + H+ [cytosol]
   Genes: ACOT2

85. (No3) (HMR_0276No3)
   8.4175e-07 prot_Q86TX2 [extracellular] + pmet_HMR_0276 [cytosol] → (6Z,9Z)-octadecadienoic acid [cytosol] + CoA [cytosol] + H+ [cytosol]
   Genes: ACOT1

86. (arm) (arm_HMR_0280)
   H2O + nonadecanoyl-CoA → pmet_HMR_0280  (cytosol)
   Genes: ACOT7 or ACOT2 or ACOT1

87. (No1) (HMR_0280No1)
   8.4175e-07 prot_O00154 [extracellular] + pmet_HMR_0280 [cytosol] → CoA [cytosol] + H+ [cytosol] + nonadecylic acid [cytosol]
   Genes: ACOT7

88. (No2) (HMR_0280No2)
   8.4175e-07 prot_P49753 [extracellular] + pmet_HMR_0280 [cytosol] → CoA [cytosol] + H+ [cytosol] + nonadecylic acid [cytosol]
   Genes: ACOT2

89. (No3) (HMR_0280No3)
   8.4175e-07 prot_Q86TX2 [extracellular] + pmet_HMR_0280 [cytosol] → CoA [cytosol] + H+ [cytosol] + nonadecylic acid [cytosol]
   Genes: ACOT1

90. (arm) (arm_HMR_0284)
   eicosanoyl-CoA + H2O → pmet_HMR_0284  (cytosol)
   Genes: ACOT7 or ACOT2 or ACOT1

91. (No1) (HMR_0284No1)
   8.4175e-07 prot_O00154 [extracellular] + pmet_HMR_0284 [cytosol] → CoA [cytosol] + eicosanoate [cytosol] + H+ [cytosol]
   Genes: ACOT7

92. (No2) (HMR_0284No2)
   8.4175e-07 prot_P49753 [extracellular] + pmet_HMR_0284 [cytosol] → CoA [cytosol] + eicosanoate [cytosol] + H+ [cytosol]
   Genes: ACOT2

93. (No3) (HMR_0284No3)
   8.4175e-07 prot_Q86TX2 [extracellular] + pmet_HMR_0284 [cytosol] → CoA [cytosol] + eicosanoate [cytosol] + H+ [cytosol]
   Genes: ACOT1

94. (arm) (arm_HMR_0290)
   (13Z)-eicosenoyl-CoA + H2O → pmet_HMR_0290  (cytosol)
   Genes: ACOT7 or ACOT2 or ACOT1

95. (No1) (HMR_0290No1)
   8.4175e-07 prot_O00154 [extracellular] + pmet_HMR_0290 [cytosol] → (13Z)-eicosenoic acid [cytosol] + CoA [cytosol] + H+ [cytosol]
   Genes: ACOT7

96. (No2) (HMR_0290No2)
   8.4175e-07 prot_P49753 [extracellular] + pmet_HMR_0290 [cytosol] → (13Z)-eicosenoic acid [cytosol] + CoA [cytosol] + H+ [cytosol]
   Genes: ACOT2

97. (No3) (HMR_0290No3)
   8.4175e-07 prot_Q86TX2 [extracellular] + pmet_HMR_0290 [cytosol] → (13Z)-eicosenoic acid [cytosol] + CoA [cytosol] + H+ [cytosol]
   Genes: ACOT1

98. (arm) (arm_HMR_0294)
   (11Z)-eicosenoyl-CoA + H2O → pmet_HMR_0294  (cytosol)
   Genes: ACOT7 or ACOT2 or ACOT1

99. (No1) (HMR_0294No1)
   8.4175e-07 prot_O00154 [extracellular] + pmet_HMR_0294 [cytosol] → cis-gondoic acid [cytosol] + CoA [cytosol] + H+ [cytosol]
   Genes: ACOT7

100. (No2) (HMR_0294No2)
   8.4175e-07 prot_P49753 [extracellular] + pmet_HMR_0294 [cytosol] → cis-gondoic acid [cytosol] + CoA [cytosol] + H+ [cytosol]
   Genes: ACOT2

101. (No3) (HMR_0294No3)
   8.4175e-07 prot_Q86TX2 [extracellular] + pmet_HMR_0294 [cytosol] → cis-gondoic acid [cytosol] + CoA [cytosol] + H+ [cytosol]
   Genes: ACOT1

102. (arm) (arm_HMR_0298)
   9-eicosenoyl-CoA + H2O → pmet_HMR_0298  (cytosol)
   Genes: ACOT7 or ACOT2 or ACOT1

103. (No1) (HMR_0298No1)
   8.4175e-07 prot_O00154 [extracellular] + pmet_HMR_0298 [cytosol] → 9-eicosenoic acid [cytosol] + CoA [cytosol] + H+ [cytosol]
   Genes: ACOT7

104. (No2) (HMR_0298No2)
   8.4175e-07 prot_P49753 [extracellular] + pmet_HMR_0298 [cytosol] → 9-eicosenoic acid [cytosol] + CoA [cytosol] + H+ [cytosol]
   Genes: ACOT2

105. (No3) (HMR_0298No3)
   8.4175e-07 prot_Q86TX2 [extracellular] + pmet_HMR_0298 [cytosol] → 9-eicosenoic acid [cytosol] + CoA [cytosol] + H+ [cytosol]
   Genes: ACOT1

106. (arm) (arm_HMR_0302)
   (8Z,11Z)-eicosadienoyl-CoA + H2O → pmet_HMR_0302  (cytosol)
   Genes: ACOT7 or ACOT2 or ACOT1

107. (No1) (HMR_0302No1)
   8.4175e-07 prot_O00154 [extracellular] + pmet_HMR_0302 [cytosol] → 8,11-eicosadienoic acid [cytosol] + CoA [cytosol] + H+ [cytosol]
   Genes: ACOT7

108. (No2) (HMR_0302No2)
   8.4175e-07 prot_P49753 [extracellular] + pmet_HMR_0302 [cytosol] → 8,11-eicosadienoic acid [cytosol] + CoA [cytosol] + H+ [cytosol]
   Genes: ACOT2

109. (No3) (HMR_0302No3)
   8.4175e-07 prot_Q86TX2 [extracellular] + pmet_HMR_0302 [cytosol] → 8,11-eicosadienoic acid [cytosol] + CoA [cytosol] + H+ [cytosol]
   Genes: ACOT1

110. (arm) (arm_HMR_0306)
   (5Z,8Z,11Z)-eicosatrienoyl-CoA + H2O → pmet_HMR_0306  (cytosol)
   Genes: ACOT7 or ACOT2 or ACOT1

111. (No1) (HMR_0306No1)
   8.4175e-07 prot_O00154 [extracellular] + pmet_HMR_0306 [cytosol] → CoA [cytosol] + H+ [cytosol] + mead acid [cytosol]
   Genes: ACOT7

112. (No2) (HMR_0306No2)
   8.4175e-07 prot_P49753 [extracellular] + pmet_HMR_0306 [cytosol] → CoA [cytosol] + H+ [cytosol] + mead acid [cytosol]
   Genes: ACOT2

113. (No3) (HMR_0306No3)
   8.4175e-07 prot_Q86TX2 [extracellular] + pmet_HMR_0306 [cytosol] → CoA [cytosol] + H+ [cytosol] + mead acid [cytosol]
   Genes: ACOT1

114. (arm) (arm_HMR_0310)
   H2O + heneicosanoyl-CoA → pmet_HMR_0310  (cytosol)
   Genes: ACOT7 or ACOT2 or ACOT1

115. (No1) (HMR_0310No1)
   8.4175e-07 prot_O00154 [extracellular] + pmet_HMR_0310 [cytosol] → CoA [cytosol] + H+ [cytosol] + henicosanoic acid [cytosol]
   Genes: ACOT7

116. (No2) (HMR_0310No2)
   8.4175e-07 prot_P49753 [extracellular] + pmet_HMR_0310 [cytosol] → CoA [cytosol] + H+ [cytosol] + henicosanoic acid [cytosol]
   Genes: ACOT2

117. (No3) (HMR_0310No3)
   8.4175e-07 prot_Q86TX2 [extracellular] + pmet_HMR_0310 [cytosol] → CoA [cytosol] + H+ [cytosol] + henicosanoic acid [cytosol]
   Genes: ACOT1

118. (arm) (arm_HMR_0314)
   docosanoyl-CoA + H2O → pmet_HMR_0314  (cytosol)
   Genes: ACOT7 or ACOT2 or ACOT1

119. (No1) (HMR_0314No1)
   8.4175e-07 prot_O00154 [extracellular] + pmet_HMR_0314 [cytosol] → behenic acid [cytosol] + CoA [cytosol] + H+ [cytosol]
   Genes: ACOT7

120. (No2) (HMR_0314No2)
   8.4175e-07 prot_P49753 [extracellular] + pmet_HMR_0314 [cytosol] → behenic acid [cytosol] + CoA [cytosol] + H+ [cytosol]
   Genes: ACOT2

121. (No3) (HMR_0314No3)
   8.4175e-07 prot_Q86TX2 [extracellular] + pmet_HMR_0314 [cytosol] → behenic acid [cytosol] + CoA [cytosol] + H+ [cytosol]
   Genes: ACOT1

122. (arm) (arm_HMR_0320)
   (13Z)-docosenoyl-CoA + H2O → pmet_HMR_0320  (cytosol)
   Genes: ACOT7 or ACOT2 or ACOT1

123. (No1) (HMR_0320No1)
   8.4175e-07 prot_O00154 [extracellular] + pmet_HMR_0320 [cytosol] → cis-erucic acid [cytosol] + CoA [cytosol] + H+ [cytosol]
   Genes: ACOT7

124. (No2) (HMR_0320No2)
   8.4175e-07 prot_P49753 [extracellular] + pmet_HMR_0320 [cytosol] → cis-erucic acid [cytosol] + CoA [cytosol] + H+ [cytosol]
   Genes: ACOT2